One subsystem of 2702.169 (emmamglass/bacterialvaginosis_interactions), a genome-scale metabolic model of Gardnerella vaginalis: 7 reactions and 7 genes.
The model file names no subsystems; reactions are grouped by the subsystem or pathway that their identifiers have in BiGG, VMH, KEGG or MetaCyc, so a group may be only a fragment of its pathway.
The model names genes by KEGG entries, such as est:DN752_12410. These are probably homologs, not this organism's own genes.

1. 2-Dehydro-3-Deoxy-D-Pentonate Glycolaldehyde-Lyase (Pyruvate-Forming), EC 4.1.2.28
   2-Dehydro-3-deoxy-D-xylonate <-> Glycolaldehyde + Pyruvate  (cytosol)
   Genes: est:DN752_12410 or gvg:HMPREF0421_20691

2. GALU, EC 2.7.7.9
   UTP + Glucose-1-phosphate <-> PPi + UDP-glucose  (cytosol)
   Genes: gvh:HMPREF9231_0746

3. Xylulokinase, EC 2.7.1.17
   D-Lyxulose + ATP <-> ADP + H+ + D-Xylulose5-phosphate  (cytosol)
   Genes: gvg:HMPREF0421_21244

4. L-ribulose-5-phosphate 4-epimerase, EC 5.1.3.4
   L-ribulose-5-phosphate <-> D-Xylulose5-phosphate  (cytosol)
   Genes: gvg:HMPREF0421_20373

5. ATP:D-ribulose 5-phosphotransferase, EC 2.7.1.16
   alpha-D-Ribulose + ATP <-> ADP + H+ + D-Ribulose5-phosphate  (cytosol)
   Genes: lpl:lp_3556

6. L-Arabinose aldose-ketose-isomerase, EC 5.3.1.4
   alpha-L-Arabinose <-> L-Ribulose  (cytosol)
   Genes: gvh:HMPREF9231_1181

7. ATP:L-ribulose 5-phosphotransferase, EC 2.7.1.16
   L-Ribulose + ATP <-> L-ribulose-5-phosphate + ADP + H+  (cytosol)
   Genes: lpl:lp_3556

Genes: gvg:HMPREF0421_20373, est:DN752_12410, gvg:HMPREF0421_20691, gvh:HMPREF9231_0746, gvg:HMPREF0421_21244, lpl:lp_3556, gvh:HMPREF9231_1181

Subsystem: Pentose and glucuronate interconversions